Pathway: Metabolic pathways - Thermogutta terrifontis (part 5 of 6)
KEGG pathway ttf01100
Organism: Thermogutta terrifontis (Prokaryotes > Bacteria > Planctomycetota > Thermogutta)
Projected from a reference pathway through KEGG orthologs, so not all of it need apply to this organism.

Further reactions
  Thiamin monophosphate <=> Thiamine. Thiamin monophosphate + H2O <=> Thiamine + Orthophosphate (R02135, EC 3.1.3.1, 3.1.3.100). Catalysed by alkaline phosphatase: THTE_0405; ribosome biogenesis GTPase / thiamine phosphate phosphatase: THTE_3562.
  Starch <=> Maltodextrin. Starch + n H2O <=> (n+1) Maltodextrin (R11261, EC 3.2.1.68). Catalysed by isoamylase: THTE_1477.
  S-Adenosyl-L-homocysteine <=> S-Ribosyl-L-homocysteine. S-Adenosyl-L-homocysteine + H2O <=> S-Ribosyl-L-homocysteine + Adenine (R00194, EC 3.2.2.9). Catalysed by adenosylhomocysteine nucleosidase: THTE_0234.
  L-Cystathionine <=> L-Cysteine. L-Cystathionine + H2O <=> L-Cysteine + Ammonia + 2-Oxobutanoate (R01001, EC 4.4.1.1). Catalysed by cystathionine gamma-lyase: THTE_3938.
  7,8-Dihydroneopterin 3'-triphosphate <=> 6-Pyruvoyltetrahydropterin. 7,8-Dihydroneopterin 3'-triphosphate <=> 6-Pyruvoyltetrahydropterin + Triphosphate (R04286, EC 4.2.3.12). Catalysed by 6-pyruvoyltetrahydropterin/6-carboxytetrahydropterin synthase: THTE_3393, THTE_4238.
  UDP-N-acetyl-3-(1-carboxyvinyl)-D-glucosamine <=> UDP-N-acetylmuramate. UDP-N-acetylmuramate + NAD+ <=> UDP-N-acetyl-3-(1-carboxyvinyl)-D-glucosamine + NADH + H+ (R03191, EC 1.3.1.98). Catalysed by UDP-N-acetylmuramate dehydrogenase: THTE_2461.
  UDP-N-acetyl-3-(1-carboxyvinyl)-D-glucosamine <=> UDP-N-acetylmuramate. UDP-N-acetylmuramate + NADP+ <=> UDP-N-acetyl-3-(1-carboxyvinyl)-D-glucosamine + NADPH + H+ (R03192, EC 1.3.1.98). Catalysed by UDP-N-acetylmuramate dehydrogenase: THTE_2461.
  Ammonia <=> L-Glutamine. ATP + L-Glutamate + Ammonia <=> ADP + Orthophosphate + L-Glutamine (R00253, EC 6.3.1.2). Catalysed by glutamine synthetase: THTE_1580.
  (2R)-O-Phospho-3-sulfolactate <=> (2R)-3-Sulfolactate. (2R)-O-Phospho-3-sulfolactate + H2O <=> (2R)-3-Sulfolactate + Orthophosphate (R05789, EC 3.1.3.71). Catalysed by 2-phosphosulfolactate phosphatase: THTE_2442.
  (2R)-3-Sulfolactate <=> 3-Sulfopyruvate. (2R)-3-Sulfolactate + NAD+ <=> 3-Sulfopyruvate + NADH + H+ (R07136, EC 1.1.1.37). Catalysed by malate dehydrogenase: THTE_1184.
  Sedoheptulose 7-phosphate <=> D-glycero-beta-D-manno-Heptose 7-phosphate (R05645, EC 5.3.1.28). Catalysed by D-sedoheptulose 7-phosphate isomerase: THTE_3494.
  L-Tyrosine <=> 3-(4-Hydroxyphenyl)pyruvate. L-Tyrosine + 2-Oxoglutarate <=> 3-(4-Hydroxyphenyl)pyruvate + L-Glutamate (R00734, EC 2.6.1.1, 2.6.1.9). Catalysed by aspartate aminotransferase: THTE_3651; histidinol-phosphate aminotransferase: THTE_2689.
  O-Phospho-L-homoserine <=> L-Threonine. O-Phospho-L-homoserine + H2O <=> L-Threonine + Orthophosphate (R01466, EC 4.2.3.1). Catalysed by threonine synthase: THTE_2446.
  L-Ribulose 5-phosphate <=> D-Xylulose 5-phosphate (R05850, EC 5.1.3.4). Catalysed by L-ribulose-5-phosphate 4-epimerase: THTE_1664, THTE_4339.
  (GalNAc)2 (GlcA)1 (LIdoA)1 (S)3 <=> (GalNAc)2 (GlcA)1 (LIdoA)1 (S)2. G13041 + H2O <=> G13042 + Sulfate (R07821, EC 3.1.6.13). Catalysed by iduronate 2-sulfatase: THTE_1564, THTE_3218, THTE_3574.
  D-Galacturonate <=> D-Tagaturonate (R01983, EC 5.3.1.12). Catalysed by glucuronate isomerase: THTE_3585.
  D-Altronate <=> 2-Dehydro-3-deoxy-D-gluconate. D-Altronate <=> 2-Dehydro-3-deoxy-D-gluconate + H2O (R01540, EC 4.2.1.7). Catalysed by altronate dehydratase large subunit: THTE_0455.
  8-Amino-7-(carboxyamino)nonanoate <=> Dethiobiotin. 8-Amino-7-(carboxyamino)nonanoate + ATP <=> Dethiobiotin + ADP + Orthophosphate (R12934, EC 6.3.3.3). Catalysed by dethiobiotin synthetase: THTE_0950.
  UDP-N-acetyl-2-amino-2-deoxy-D-glucuronate <=> UDP-2-acetamido-2-deoxy-alpha-D-ribo-hex-3-uluronate. UDP-N-acetyl-2-amino-2-deoxy-D-glucuronate + NAD+ <=> UDP-2-acetamido-2-deoxy-alpha-D-ribo-hex-3-uluronate + NADH + H+ (R10140, EC 1.1.1.335). Catalysed by UDP-N-acetyl-2-amino-2-deoxyglucuronate dehydrogenase: THTE_2673.
  Decaprenol phosphate + UDP-N-acetyl-D-glucosamine <=> GlcNAc-pyrophosphoryldecaprenol. UDP-N-acetyl-D-glucosamine + Decaprenol phosphate <=> UMP + GlcNAc-pyrophosphoryldecaprenol (R12075, EC 2.7.8.35). Catalysed by UDP-GlcNAc:undecaprenyl-phosphate/decaprenyl-phosphate GlcNAc-1-phosphate transferase: THTE_2378, THTE_3238.
  N-Acetyl-alpha-D-galactosamine 1-phosphate <=> UDP-N-acetyl-D-galactosamine. UTP + N-Acetyl-alpha-D-galactosamine 1-phosphate <=> Diphosphate + UDP-N-acetyl-D-galactosamine (R10183, EC 2.7.7.83). Catalysed by UDP-N-acetylglucosamine/UDP-N-acetylgalactosamine diphosphorylase: THTE_2792.
  1D-myo-Inositol 3-phosphate <=> myo-Inositol. 1D-myo-Inositol 3-phosphate + H2O <=> myo-Inositol + Orthophosphate (R01187, EC 3.1.3.25). Catalysed by myo-inositol-1(or 4)-monophosphatase: THTE_3814.
  1-Acyl-sn-glycerol 3-phosphate <=> Phosphatidate. Phosphatidate + CoA <=> 1-Acyl-sn-glycerol 3-phosphate + Acyl-CoA (R02241, EC 2.3.1.51). Catalysed by 1-acyl-sn-glycerol-3-phosphate acyltransferase: THTE_3955.
  (S)-1-Pyrroline-5-carboxylate <=> L-Proline. L-Proline + NAD+ <=> (S)-1-Pyrroline-5-carboxylate + NADH + H+ (R01248, EC 1.5.1.2). Catalysed by pyrroline-5-carboxylate reductase: THTE_2100, THTE_2150.
  alpha-D-Glucose 6-phosphate <=> D-Glucose 1-phosphate. D-Glucose 1-phosphate <=> alpha-D-Glucose 6-phosphate (R00959, EC 5.4.2.2). Catalysed by phosphoglucomutase: THTE_3829.
  Phosphatidate <=> CDP-diacylglycerol. CTP + Phosphatidate <=> Diphosphate + CDP-diacylglycerol (R01799, EC 2.7.7.41). Catalysed by phosphatidate cytidylyltransferase: THTE_0833, THTE_3713.
  Fe-coproporphyrin III <=> Heme. Fe-coproporphyrin III + 2 S-Adenosyl-L-methionine <=> Heme + 2 CO2 + 2 5'-Deoxyadenosine + 2 L-Methionine (R12002, EC 1.3.98.6). Catalysed by AdoMet-dependent heme synthase: THTE_2582.
  L-Arogenate <=> L-Phenylalanine. L-Arogenate <=> L-Phenylalanine + H2O + CO2 (R00691, EC 4.2.1.51). Catalysed by chorismate mutase / prephenate dehydratase: THTE_2090.
  UDP-glucuronate <=> UDP-D-xylose. UDP-glucuronate <=> UDP-D-xylose + CO2 (R01384, EC 4.1.1.35). Catalysed by UDP-glucuronate decarboxylase: THTE_0683.
  N-Acylsphingosine <=> Glucosylceramide. UDP-glucose + N-Acylsphingosine <=> UDP + Glucosylceramide (R01497, EC 2.4.1.80). Catalysed by ceramide glucosyltransferase: THTE_3330.
  UDP-N-acetyl-alpha-D-glucosamine <=> UDP-N-acetyl-D-mannosamine (R00420, EC 5.1.3.14). Catalysed by UDP-N-acetylglucosamine 2-epimerase (non-hydrolysing): THTE_2341.
  Ubiquinone + NADH + H+ => Ubiquinol + NAD+. Ubiquinone + NADH + H+ + 4 H+ <=> Ubiquinol + NAD+ + 4 H+ (R11945, EC 7.1.1.2). Catalysed by NADH-quinone oxidoreductase subunit A: THTE_0767, THTE_1678; NADH-quinone oxidoreductase subunit B: THTE_0768, THTE_4301; NADH-quinone oxidoreductase subunit C: THTE_0769, THTE_1679; NADH-quinone oxidoreductase subunit D: THTE_0770, THTE_1680; NADH-quinone oxidoreductase subunit E: THTE_0771, THTE_3844; NADH-quinone oxidoreductase subunit F: THTE_0772, THTE_2882, THTE_3094, THTE_3842; NADH-quinone oxidoreductase subunit G: THTE_0773; NADH-quinone oxidoreductase subunit H: THTE_0775, THTE_1681; NADH-quinone oxidoreductase subunit I: THTE_0776; NADH-quinone oxidoreductase subunit J: THTE_0777, THTE_1682; NADH-quinone oxidoreductase subunit K: THTE_0778, THTE_1683; NADH-quinone oxidoreductase subunit L: THTE_0779, THTE_1684; NADH-quinone oxidoreductase subunit M: THTE_0781, THTE_1685; NADH-quinone oxidoreductase subunit N: THTE_0782, THTE_1686.
  D-Ribose 5-phosphate <=> 5-Phospho-alpha-D-ribose 1-diphosphate. ATP + D-Ribose 5-phosphate <=> AMP + 5-Phospho-alpha-D-ribose 1-diphosphate (R01049, EC 2.7.6.1). Catalysed by ribose-phosphate pyrophosphokinase: THTE_4020.
  Plastoquinol + Oxidized plastocyanin => Plastoquinone + Reduced plastocyanin. Plastoquinol + 2 Oxidized plastocyanin + 2 H+ <=> Plastoquinone + 2 Reduced plastocyanin + 4 H+ (R03817, EC 7.1.1.6). Catalysed by cytochrome b6-f complex iron-sulfur subunit: THTE_1512.
  2-Oxoadipate <=> Glutaryl-CoA. 2-Oxoadipate + CoA + NAD+ <=> Glutaryl-CoA + CO2 + NADH + H+ (R01933, EC 1.2.1.-). Catalysed by dihydrolipoyl dehydrogenase: THTE_2676.
  Malonyl-[acyl-carrier protein] + Hexadecanoyl-[acp] <=> 3-Oxostearoyl-[acp]. Hexadecanoyl-[acp] + Malonyl-[acyl-carrier protein] <=> 3-Oxostearoyl-[acp] + Acyl-carrier protein + CO2 (R07762, EC 2.3.1.179). Catalysed by 3-oxoacyl-[acyl-carrier-protein] synthase II: THTE_1349, THTE_2140, THTE_2403, THTE_2594, THTE_3527.
  3-Oxostearoyl-[acp] <=> (3R)-3-Hydroxyoctadecanoyl-[acyl-carrier protein]. 3-Oxostearoyl-[acp] + NADPH + H+ <=> (3R)-3-Hydroxyoctadecanoyl-[acyl-carrier protein] + NADP+ (R07763, EC 1.1.1.100). Catalysed by 3-oxoacyl-[acyl-carrier protein] reductase: THTE_2229, THTE_2592, THTE_3530.
  (3R)-3-Hydroxyoctadecanoyl-[acyl-carrier protein] <=> (2E)-Octadecenoyl-[acp]. (3R)-3-Hydroxyoctadecanoyl-[acyl-carrier protein] <=> (2E)-Octadecenoyl-[acp] + H2O (R07764, EC 2.3.1.-, 4.2.1.-). Catalysed by 3-hydroxyacyl-[acyl-carrier-protein] dehydratase: THTE_3247, THTE_3528, THTE_3531.
  (2E)-Octadecenoyl-[acp] <=> Octadecanoyl-[acyl-carrier protein]. (2E)-Octadecenoyl-[acp] + NADH + H+ <=> Octadecanoyl-[acyl-carrier protein] + NAD+ (R07765, EC 1.3.1.9). Catalysed by enoyl-[acyl-carrier protein] reductase I: THTE_1968.
  Octanoic acid <=> [Lipoyl-carrier protein E2]-N6-octanoyl-L-lysine. ATP + Octanoic acid + Lipoyl-carrier protein E2 <=> [Lipoyl-carrier protein E2]-N6-octanoyl-L-lysine + AMP + Diphosphate (R12429, EC 6.3.1.20). Catalysed by lipoate---protein ligase: THTE_0163.
  Retinol <=> Retinal. Retinol + NAD+ <=> Retinal + NADH + H+ (R02124, EC 1.1.1.1). Catalysed by alcohol dehydrogenase, propanol-preferring: THTE_3768.
  CoA <=> Acyl-carrier protein. CoA + Apo-[acyl-carrier protein] <=> Adenosine 3',5'-bisphosphate + Acyl-carrier protein (R01625, EC 2.7.8.7). Catalysed by holo-[acyl-carrier protein] synthase: THTE_2027.
  (S)-3-Hydroxybutanoyl-CoA <=> (R)-3-Hydroxybutanoyl-CoA (R03276, EC 5.1.2.3). Catalysed by 3-hydroxyacyl-CoA dehydrogenase / enoyl-CoA hydratase / 3-hydroxybutyryl-CoA epimerase: THTE_3079.
  Propanoyl-CoA <=> Propanoyl phosphate. Propanoyl-CoA + Orthophosphate <=> Propanoyl phosphate + CoA (R00921, EC 2.3.1.8). Catalysed by putative phosphotransacetylase: THTE_1315.
  L-Glutamate <=> L-Glutamine. L-Glutamine + H2O <=> L-Glutamate + Ammonia (R00256, EC 3.5.1.2, 6.3.5.5). Catalysed by carbamoyl-phosphate synthase large subunit: THTE_0836, THTE_1296; carbamoyl-phosphate synthase small subunit: THTE_4194; phosphoribosylformylglycinamidine synthase subunit PurQ / glutaminase: THTE_0188.
  2-Oxoglutarate <=> L-Glutamate. 2 L-Glutamate + NADP+ <=> L-Glutamine + 2-Oxoglutarate + NADPH + H+ (R00114, EC 1.4.1.13). Catalysed by glutamate synthase (NADPH) small chain: THTE_0668.
  (4R)-4-Hydroxy-2-oxoglutarate <=> L-erythro-4-Hydroxyglutamate. L-erythro-4-Hydroxyglutamate + 2-Oxoglutarate <=> (4R)-4-Hydroxy-2-oxoglutarate + L-Glutamate (R05052, EC 2.6.1.1). Catalysed by aspartate aminotransferase: THTE_3651.
  Glyoxylate <=> Glycolate. Glycolate + Acceptor <=> Glyoxylate + Reduced acceptor (R00476, EC 1.1.99.14). Catalysed by glycolate dehydrogenase FAD-linked subunit: THTE_2185; glycolate dehydrogenase FAD-binding subunit: THTE_2186; glycolate dehydrogenase iron-sulfur subunit: THTE_2187.
  Hydroxypyruvate <=> 2-Hydroxy-3-oxopropanoate (R01394, EC 5.3.1.22). Catalysed by hydroxypyruvate isomerase: THTE_1461.
  Glycine <=> L-2-Amino-3-oxobutanoic acid. Acetyl-CoA + Glycine <=> CoA + L-2-Amino-3-oxobutanoic acid (R00371, EC 2.3.1.29). Catalysed by glycine C-acetyltransferase: THTE_4294.
  Glycine <=> L-Threonine. L-Threonine <=> Glycine + Acetaldehyde (R00751, EC 4.1.2.48). Catalysed by threonine aldolase: THTE_0838.
  Ammonia <=> Hydroxylamine. Ammonia + NAD+ + H2O <=> Hydroxylamine + NADH + H+ (R00143, EC 1.7.99.1). Catalysed by hydroxylamine reductase: THTE_1448.
  Acetate <=> Acetyl adenylate. ATP + Acetate <=> Diphosphate + Acetyl adenylate (R00316, EC 6.2.1.1). Catalysed by acetyl-CoA synthetase: THTE_1589.
  Acetyl adenylate <=> Acetyl-CoA. Acetyl adenylate + CoA <=> AMP + Acetyl-CoA (R00236, EC 6.2.1.1). Catalysed by acetyl-CoA synthetase: THTE_1589.
  (S)-Lactate <=> (R)-Lactate (R01450, EC 5.1.2.1). Catalysed by lactate racemase: THTE_0387.
  Acetyl phosphate <=> Acetate. Acetyl phosphate + H2O <=> Acetate + Orthophosphate (R00317, EC 3.6.1.7). Catalysed by acylphosphatase: THTE_0447.
  Pyruvate <=> (R)-Lactate. (R)-Lactate + NAD+ <=> Pyruvate + NADH + H+ (R00704, EC 1.1.1.28). Catalysed by D-lactate dehydrogenase: THTE_3348.
  Pyruvate <=> L-Cysteine. L-Cysteine + H2O <=> Hydrogen sulfide + Pyruvate + Ammonia (R00782, EC 4.4.1.1). Catalysed by cystathionine gamma-lyase: THTE_3938.
  L-Cystine <=> Thiocysteine. L-Cystine + H2O <=> Pyruvate + Ammonia + Thiocysteine (R02408, EC 4.4.1.1). Catalysed by cystathionine gamma-lyase: THTE_3938.
  L-Cysteate <=> 3-Sulfopyruvate. L-Cysteate + 2-Oxoglutarate <=> 3-Sulfopyruvate + L-Glutamate (R02433, EC 2.6.1.1). Catalysed by aspartate aminotransferase: THTE_3651.
  D-Alanine <=> D-Alanyl-D-alanine. ATP + 2 D-Alanine <=> ADP + Orthophosphate + D-Alanyl-D-alanine (R01150, EC 6.3.2.4). Catalysed by D-alanine-D-alanine ligase: THTE_0345, THTE_0346.
  3-Sulfinylpyruvate <=> 3-Sulfino-L-alanine. 3-Sulfino-L-alanine + 2-Oxoglutarate <=> 3-Sulfinylpyruvate + L-Glutamate (R02619, EC 2.6.1.1). Catalysed by aspartate aminotransferase: THTE_3651.
  L-Cysteine + [Enzyme]-cysteine <=> [Enzyme]-S-sulfanylcysteine. [Enzyme]-cysteine + L-Cysteine <=> [Enzyme]-S-sulfanylcysteine + L-Alanine (R07460, EC 2.8.1.7). Catalysed by cysteine desulfurase: THTE_3145, THTE_3738.
  Mercaptopyruvate <=> L-Cysteine. L-Cysteine + 2-Oxoglutarate <=> Mercaptopyruvate + Glutamate (R00896, EC 2.6.1.1). Catalysed by aspartate aminotransferase: THTE_3651.
  Phosphoenolpyruvate <=> Pyruvate. Nucleoside triphosphate + Pyruvate <=> NDP + Phosphoenolpyruvate (R02320, EC 2.7.1.40). Catalysed by pyruvate kinase: THTE_3477.
  Oxaloacetate <=> L-Aspartate. L-Aspartate + H2O + Oxygen <=> Oxaloacetate + Ammonia + Hydrogen peroxide (R00357, EC 1.4.3.16). Catalysed by L-aspartate oxidase: THTE_3287.
  2-Oxoglutarate <=> Succinyl-CoA. 2-Oxoglutarate + CoA + NAD+ <=> Succinyl-CoA + CO2 + NADH + H+ (R08549, EC 1.2.1.105). Catalysed by dihydrolipoyl dehydrogenase: THTE_2676.
  D-Glutamate <=> D-Glutamine. D-Glutamine + H2O <=> D-Glutamate + Ammonia (R01579, EC 3.5.1.2). Catalysed by phosphoribosylformylglycinamidine synthase subunit PurQ / glutaminase: THTE_0188.
  Succinate semialdehyde <=> 2,4-Dihydroxyhept-2-enedioate. Succinate semialdehyde + Pyruvate <=> 2,4-Dihydroxyhept-2-enedioate (R01647, EC 4.1.2.52). Catalysed by 4-hydroxy-2-oxoheptanedioate aldolase: THTE_1850.
  2-Hydroxy-2,4-pentadienoate <=> 2-Hydroxy-6-oxonona-2,4-diene-1,9-dioate. 2-Hydroxy-2,4-pentadienoate + Succinate <=> 2-Hydroxy-6-oxonona-2,4-diene-1,9-dioate + H2O (R02603, EC 3.7.1.14). Catalysed by 2-hydroxy-6-oxonona-2,4-dienedioate hydrolase: THTE_1541.
  2-Methylprop-2-enoyl-CoA <=> (S)-3-Hydroxyisobutyryl-CoA. 2-Methylprop-2-enoyl-CoA + H2O <=> (S)-3-Hydroxyisobutyryl-CoA (R04224, EC 4.2.1.17). Catalysed by 3-hydroxyacyl-CoA dehydrogenase / enoyl-CoA hydratase / 3-hydroxybutyryl-CoA epimerase: THTE_3079.
  Isoquercitrin <=> Rutin. Rutin + H2O <=> Isoquercitrin + beta-L-Rhamnose (R13063, EC 3.2.1.40). Catalysed by alpha-L-rhamnosidase: THTE_2101.
  Itaconate <=> Itaconyl-CoA. ATP + Itaconate + CoA <=> ADP + Orthophosphate + Itaconyl-CoA (R02404, EC 6.2.1.5). Catalysed by succinyl-CoA synthetase alpha subunit: THTE_3900; succinyl-CoA synthetase beta subunit: THTE_3898.
  D-Fructose 6-phosphate <=> D-Fructose 1,6-bisphosphate. Diphosphate + D-Fructose 6-phosphate <=> Orthophosphate + D-Fructose 1,6-bisphosphate (R00764, EC 2.7.1.90). Catalysed by ATP-dependent phosphofructokinase / diphosphate-dependent phosphofructokinase: THTE_0093, THTE_1056, THTE_2629.
  D-Ribulose 5-phosphate <=> D-Ribulose. ATP + D-Ribulose <=> ADP + D-Ribulose 5-phosphate (R01526, EC 2.7.1.16). Catalysed by L-ribulokinase: THTE_4340.
  Guanosine 3'-diphosphate 5'-triphosphate <=> Guanosine 3',5'-bis(diphosphate). Guanosine 3'-diphosphate 5'-triphosphate + H2O <=> Guanosine 3',5'-bis(diphosphate) + Orthophosphate (R03409, EC 3.6.1.11, 3.6.1.40). Catalysed by exopolyphosphatase / guanosine-5'-triphosphate,3'-diphosphate pyrophosphatase: THTE_2082.
  GDP <=> GTP. GTP + Pyruvate <=> GDP + Phosphoenolpyruvate (R00430, EC 2.7.1.40). Catalysed by pyruvate kinase: THTE_3477.
  GTP <=> 3',5'-Cyclic GMP. GTP <=> 3',5'-Cyclic GMP + Diphosphate (R00434, EC 4.6.1.1). Catalysed by adenylate cyclase: THTE_0711; adenylate cyclase, class 2: THTE_2994.
  Guanine <=> GMP. GMP + Diphosphate <=> Guanine + 5-Phospho-alpha-D-ribose 1-diphosphate (R01229, EC 2.4.2.8). Catalysed by hypoxanthine phosphoribosyltransferase: THTE_1289.
  Xanthine <=> Xanthosine 5'-phosphate. Xanthosine 5'-phosphate + Diphosphate <=> Xanthine + 5-Phospho-alpha-D-ribose 1-diphosphate (R02142, EC 2.4.2.8). Catalysed by hypoxanthine phosphoribosyltransferase: THTE_1289.
  Xanthosine 5'-phosphate <=> Xanthosine. Xanthosine 5'-phosphate + H2O <=> Xanthosine + Orthophosphate (R02719, EC 3.1.3.5). Catalysed by 5'/3'-nucleotidase: THTE_2537.
  Xanthosine <=> Xanthine. Xanthosine + Orthophosphate <=> Xanthine + alpha-D-Ribose 1-phosphate (R02297, EC 2.4.2.1). Catalysed by purine-nucleoside phosphorylase: THTE_3732.
  dGTP <=> dGMP. dGTP + H2O <=> dGMP + Diphosphate (R01855, EC 3.6.1.-). Catalysed by XTP/dITP diphosphohydrolase: THTE_1593.
  Deoxyguanosine <=> dGMP. dGMP + H2O <=> Deoxyguanosine + Orthophosphate (R01968, EC 3.1.3.5). Catalysed by 5'/3'-nucleotidase: THTE_2537.
  Deoxyguanosine <=> Guanine. Deoxyguanosine + Orthophosphate <=> Guanine + 2-Deoxy-D-ribose 1-phosphate (R01969, EC 2.4.2.1). Catalysed by purine-nucleoside phosphorylase: THTE_3732.
  Folinic acid <=> 5,10-Methenyltetrahydrofolate. ATP + Folinic acid + H+ <=> ADP + Orthophosphate + 5,10-Methenyltetrahydrofolate (R02301, EC 6.3.3.2). Catalysed by 5-formyltetrahydrofolate cyclo-ligase: THTE_4347.
  Tetrahydrofolate <=> 10-Formyltetrahydrofolate. L-Methionyl-tRNA + 10-Formyltetrahydrofolate <=> Tetrahydrofolate + N-Formylmethionyl-tRNA (R03940, EC 2.1.2.9). Catalysed by methionyl-tRNA formyltransferase: THTE_1606.
  Tetrahydrofolate <=> 5,10-Methenyltetrahydrofolate. 5'-Phosphoribosylglycinamide + 5,10-Methenyltetrahydrofolate + H2O <=> 5'-Phosphoribosyl-N-formylglycinamide + Tetrahydrofolate (R04326, EC 2.1.2.2). Catalysed by phosphoribosylglycinamide formyltransferase 1: THTE_1798, THTE_3972.
  Adenylyl sulfate <=> P1,P4-Bis(5'-adenosyl)tetraphosphate. Adenylyl sulfate + ATP <=> Sulfate + P1,P4-Bis(5'-adenosyl)tetraphosphate (R01618, EC 2.7.7.53). Catalysed by ATP adenylyltransferase: THTE_0397.
  Adenosine <=> Adenine. Adenosine + Orthophosphate <=> Adenine + alpha-D-Ribose 1-phosphate (R01561, EC 2.4.2.1). Catalysed by purine-nucleoside phosphorylase: THTE_3732.
  AMP <=> Adenine. AMP + Diphosphate <=> Adenine + 5-Phospho-alpha-D-ribose 1-diphosphate (R00190, EC 2.4.2.7). Catalysed by adenine phosphoribosyltransferase: THTE_2859.
  P1,P4-Bis(5'-adenosyl)tetraphosphate <=> ADP. ADP + ATP <=> Orthophosphate + P1,P4-Bis(5'-adenosyl)tetraphosphate (R00126, EC 2.7.7.53). Catalysed by ATP adenylyltransferase: THTE_0397.
  ATP <=> 3',5'-Cyclic AMP. ATP <=> 3',5'-Cyclic AMP + Diphosphate (R00089, EC 4.6.1.1). Catalysed by adenylate cyclase: THTE_0711; adenylate cyclase, class 2: THTE_2994.
  dATP <=> dADP. dATP + Pyruvate <=> dADP + Phosphoenolpyruvate (R01138, EC 2.7.1.40). Catalysed by pyruvate kinase: THTE_3477.
  dADP <=> dAMP. ATP + dAMP <=> ADP + dADP (R01547, EC 2.7.4.3). Catalysed by adenylate kinase: THTE_1407.
  dAMP <=> Deoxyadenosine. dAMP + H2O <=> Deoxyadenosine + Orthophosphate (R02088, EC 3.1.3.5). Catalysed by 5'/3'-nucleotidase: THTE_2537.
  Deoxyadenosine <=> Adenine. Deoxyadenosine + Orthophosphate <=> Adenine + 2-Deoxy-D-ribose 1-phosphate (R02557, EC 2.4.2.1). Catalysed by purine-nucleoside phosphorylase: THTE_3732.
  Cob(I)yrinate a,c diamide <=> Adenosyl cobyrinate a,c diamide. Cob(I)yrinate a,c diamide + ATP <=> Adenosyl cobyrinate a,c diamide + Triphosphate (R05220, EC 2.5.1.17). Catalysed by cob(I)alamin adenosyltransferase: THTE_3412.
  1-(5'-Phosphoribosyl)-5-amino-4-imidazolecarboxamide <=> 5-Amino-4-imidazolecarboxyamide. 1-(5'-Phosphoribosyl)-5-amino-4-imidazolecarboxamide + Diphosphate <=> 5-Amino-4-imidazolecarboxyamide + 5-Phospho-alpha-D-ribose 1-diphosphate (R04378, EC 2.4.2.7). Catalysed by adenine phosphoribosyltransferase: THTE_2859.
  Hypoxanthine <=> Deoxyinosine. Deoxyinosine + Orthophosphate <=> Hypoxanthine + 2-Deoxy-D-ribose 1-phosphate (R02748, EC 2.4.2.1). Catalysed by purine-nucleoside phosphorylase: THTE_3732.
  IMP <=> Hypoxanthine. IMP + Diphosphate <=> Hypoxanthine + 5-Phospho-alpha-D-ribose 1-diphosphate (R01132, EC 2.4.2.8). Catalysed by hypoxanthine phosphoribosyltransferase: THTE_1289.
  Dimethylallyl diphosphate <=> tRNA containing 6-isopentenyladenosine. Dimethylallyl diphosphate + tRNA adenine <=> Diphosphate + tRNA containing 6-isopentenyladenosine (R01122, EC 2.5.1.75). Catalysed by tRNA dimethylallyltransferase: THTE_4278.
  alpha-D-Glucose <=> D-Fructose (R00878, EC 5.3.1.5). Catalysed by xylose isomerase: THTE_2111.
  D-Fructose <=> D-Fructose 6-phosphate. ATP + D-Fructose <=> ADP + D-Fructose 6-phosphate (R00760, EC 2.7.1.4). Catalysed by fructokinase: THTE_1725.
  D-Fructose 1-phosphate <=> Glycerone phosphate. D-Fructose 1-phosphate <=> Glycerone phosphate + D-Glyceraldehyde (R02568, EC 4.1.2.13). Catalysed by fructose-bisphosphate aldolase, class II: THTE_1419.
  alpha-D-Glucose <=> beta-D-Glucose (R01602, EC 5.1.3.3). Catalysed by aldose 1-epimerase: THTE_2275.
  beta-D-Glucose <=> beta-D-Glucose 6-phosphate. ATP + beta-D-Glucose <=> ADP + beta-D-Glucose 6-phosphate (R01600, EC 2.7.1.2). Catalysed by glucokinase: THTE_0095, THTE_2175, THTE_3207, THTE_4164.
  CTP <=> CMP. CTP + H2O <=> CMP + Diphosphate (R00515, EC 3.6.1.-). Catalysed by nucleoside triphosphate pyrophosphatase: THTE_2579.
  CMP <=> Cytidine. CMP + H2O <=> Cytidine + Orthophosphate (R00511, EC 3.1.3.5). Catalysed by 5'/3'-nucleotidase: THTE_2537.
  CDP <=> CMP. ATP + CMP <=> ADP + CDP (R00512, EC 2.7.4.25). Catalysed by CMP/dCMP kinase: THTE_3519.
  dCTP <=> dUTP. dCTP + H2O <=> dUTP + Ammonia (R02325, EC 3.5.4.13). Catalysed by dCTP deaminase: THTE_3626.
  dUDP <=> dUMP. ATP + dUMP <=> ADP + dUDP (R02098, EC 2.7.4.9). Catalysed by dTMP kinase: THTE_3926.
  L-Lysine <=> (3S)-3,6-Diaminohexanoate (R00461, EC 5.4.3.2). Catalysed by lysine 2,3-aminomutase: THTE_0350.
  L-Serine <=> 5,10-Methylenetetrahydromethanopterin. L-Serine + 5,6,7,8-Tetrahydromethanopterin <=> 5,10-Methylenetetrahydromethanopterin + Glycine + H2O (R09099, EC 2.1.2.1). Catalysed by glycine hydroxymethyltransferase: THTE_3537, THTE_4411.
  Uroporphyrinogen I <=> Coproporphyrinogen I. Uroporphyrinogen I <=> Coproporphyrinogen I + 4 CO2 (R04972, EC 4.1.1.37). Catalysed by uroporphyrinogen decarboxylase: THTE_0542, THTE_0725, THTE_1441, THTE_3644, THTE_3703.
  Protoporphyrin <=> Magnesium protoporphyrin. ATP + Protoporphyrin + Magnesium cation + H2O <=> ADP + Orthophosphate + Magnesium protoporphyrin + 2 H+ (R03877, EC 6.6.1.1). Catalysed by magnesium chelatase subunit I: THTE_2670.
  Heme <=> Heme O. Heme + H2O + trans,trans-Farnesyl diphosphate <=> Heme O + Diphosphate (R07411, EC 2.5.1.141). Catalysed by heme o synthase: THTE_1168.
  Heme O <=> Heme A. Heme O + H2O + 2 Acceptor <=> Heme A + 2 Reduced acceptor (R07412, EC 1.17.99.9). Catalysed by heme a synthase: THTE_1167.
  Hydroxyproline <=> L-1-Pyrroline-3-hydroxy-5-carboxylate. Hydroxyproline + NAD+ <=> L-1-Pyrroline-3-hydroxy-5-carboxylate + NADH + H+ (R03291, EC 1.5.1.2). Catalysed by pyrroline-5-carboxylate reductase: THTE_2100, THTE_2150.
  Hydroxyproline <=> L-1-Pyrroline-3-hydroxy-5-carboxylate. Hydroxyproline + NADP+ <=> L-1-Pyrroline-3-hydroxy-5-carboxylate + NADPH + H+ (R03293, EC 1.5.1.2). Catalysed by pyrroline-5-carboxylate reductase: THTE_2100, THTE_2150.
  alpha-D-Ribose 1-phosphate <=> D-Ribose 5-phosphate (R01057, EC 5.4.2.2). Catalysed by phosphoglucomutase: THTE_3829.
  UMP <=> UTP. UTP + H2O <=> UMP + Diphosphate (R00662, EC 3.6.1.-). Catalysed by nucleoside triphosphate pyrophosphatase: THTE_2579.
  UMP <=> Uridine. UMP + H2O <=> Uridine + Orthophosphate (R00963, EC 3.1.3.5). Catalysed by 5'/3'-nucleotidase: THTE_2537.
  Thiamin diphosphate <=> Thiamin monophosphate. Thiamin diphosphate + H2O <=> Thiamin monophosphate + Orthophosphate (R00615, EC 3.6.1.-). Catalysed by ribosome biogenesis GTPase / thiamine phosphate phosphatase: THTE_3562.
  Thiamin diphosphate <=> Thiamin triphosphate. Thiamin diphosphate + ADP <=> Thiamin triphosphate + AMP (R11319, EC 2.7.4.3). Catalysed by adenylate kinase: THTE_1407.
  Inositol 1-phosphate <=> myo-Inositol. Inositol 1-phosphate + H2O <=> myo-Inositol + Orthophosphate (R01185, EC 3.1.3.25). Catalysed by myo-inositol-1(or 4)-monophosphatase: THTE_3814.
  myo-Inositol <=> 2,4,6/3,5-Pentahydroxycyclohexanone. myo-Inositol + NAD+ <=> 2,4,6/3,5-Pentahydroxycyclohexanone + NADH + H+ (R01183, EC 1.1.1.18). Catalysed by myo-inositol 2-dehydrogenase / D-chiro-inositol 1-dehydrogenase: THTE_1992.
  2,4,6/3,5-Pentahydroxycyclohexanone <=> 3D-3,5/4-Trihydroxycyclohexane-1,2-dione. 2,4,6/3,5-Pentahydroxycyclohexanone <=> 3D-3,5/4-Trihydroxycyclohexane-1,2-dione + H2O (R02782, EC 4.2.1.44). Catalysed by inosose dehydratase: THTE_1885.
  Menaquinone <=> Menaquinol. Menaquinone + H+ + NADH <=> Menaquinol + NAD+ (R02964, EC 1.6.5.2). Catalysed by NAD(P)H dehydrogenase (quinone): THTE_4044.
  4-Hydroxybenzaldehyde <=> 4-Cresol. 4-Cresol + 4 Oxidized azurin + H2O <=> 4-Hydroxybenzaldehyde + 4 Reduced azurin + 4 H+ (R02675, EC 1.17.9.1). Catalysed by 4-cresol dehydrogenase (hydroxylating) flavoprotein subunit: THTE_3672.
  2-Polyprenyl-6-methoxy-1,4-benzoquinone <=> 2-Polyprenyl-3-methyl-6-methoxy-1,4-benzoquinone. 2-Polyprenyl-6-methoxy-1,4-benzoquinone + S-Adenosyl-L-methionine <=> 2-Polyprenyl-3-methyl-6-methoxy-1,4-benzoquinone + S-Adenosyl-L-homocysteine (R08774). Catalysed by demethylmenaquinone methyltransferase / 2-methoxy-6-polyprenyl-1,4-benzoquinol methylase: THTE_2440.
  meso-2,6-Diaminoheptanedioate <=> UDP-N-acetylmuramoyl-L-alanyl-gamma-D-glutamyl-meso-2,6-diaminopimelate. ATP + UDP-N-acetylmuramoyl-L-alanyl-D-glutamate + meso-2,6-Diaminoheptanedioate <=> ADP + Orthophosphate + UDP-N-acetylmuramoyl-L-alanyl-gamma-D-glutamyl-meso-2,6-diaminopimelate (R02788, EC 6.3.2.13). Catalysed by UDP-N-acetylmuramoyl-L-alanyl-D-glutamate--2,6-diaminopimelate ligase: THTE_0707.
  D-Glucose + ADP-glucose <=> alpha,alpha-Trehalose. ADP-glucose + D-Glucose <=> alpha,alpha-Trehalose + ADP (R08946, EC 2.4.1.245). Catalysed by trehalose synthase: THTE_2039.
  UDP-glucose <=> alpha,alpha'-Trehalose 6-phosphate. UDP-glucose + alpha-D-Glucose 6-phosphate <=> UDP + alpha,alpha'-Trehalose 6-phosphate (R02737, EC 2.4.1.15). Catalysed by trehalose 6-phosphate synthase/phosphatase: THTE_2041.
  alpha,alpha'-Trehalose 6-phosphate <=> alpha,alpha-Trehalose. alpha,alpha'-Trehalose 6-phosphate + H2O <=> alpha,alpha-Trehalose + Orthophosphate (R02778, EC 3.1.3.12). Catalysed by trehalose 6-phosphate phosphatase: THTE_2040; trehalose 6-phosphate synthase/phosphatase: THTE_2041.
  Cellulose <=> Cellodextrin. Cellulose + H2O <=> Cellulose + Cellodextrin (R11307, EC 3.2.1.4). Catalysed by endoglucanase: THTE_0890, THTE_1171, THTE_3688.
  Cellodextrin <=> Cellobiose (R11308, EC 3.2.1.4). Catalysed by endoglucanase: THTE_0890, THTE_1171, THTE_3688.
  UDP-glucose <=> alpha,alpha-Trehalose. UDP-glucose + D-Glucose <=> alpha,alpha-Trehalose + UDP (R11306, EC 2.4.1.245). Catalysed by trehalose synthase: THTE_2039.
  L-Xylulose <=> L-Xylulose 1-phosphate. ATP + L-Xylulose <=> ADP + L-Xylulose 1-phosphate (R01902, EC 2.7.1.5). Catalysed by rhamnulokinase: THTE_1631.
  L-Arabinose <=> L-Ribulose (R01761, EC 5.3.1.4). Catalysed by L-arabinose isomerase: THTE_1665.
  O-Succinyl-L-homoserine <=> 2-Oxobutanoate. O-Succinyl-L-homoserine + H2O <=> 2-Oxobutanoate + Succinate + Ammonia (R00999, EC 2.5.1.48). Catalysed by cystathionine gamma-synthase: THTE_3937.
  O-Succinyl-L-homoserine <=> L-Homocysteine. O-Succinyl-L-homoserine + Hydrogen sulfide <=> L-Homocysteine + Succinate (R01288, EC 2.5.1.48). Catalysed by cystathionine gamma-synthase: THTE_3937.
